# Glycolysis / Gluconeogenesis - Klebsiella pneumoniae subsp. rhinoscleromatis SB3432
KEGG pathway kpr00010
Organism: Klebsiella pneumoniae subsp. rhinoscleromatis SB3432 (Prokaryotes > Bacteria > Enterobacteria > Klebsiella)
The steps and any description are KEGG's general ones. This genome's genes are matched to them by orthology.
Class: Metabolism > Carbohydrate metabolism

## Glycolysis (Embden-Meyerhof pathway), glucose => pyruvate (module M00001, complete in this genome)
1. alpha-D-Glucose => alpha-D-Glucose 6-phosphate. ATP + alpha-D-Glucose <=> ADP + alpha-D-Glucose 6-phosphate (R01786, EC 2.7.1.2). Catalysed by glucokinase: glk (KPR_1966).
2. alpha-D-Glucose 6-phosphate <=> D-Fructose 6-phosphate (R13199, EC 5.3.1.9). Catalysed by glucose-6-phosphate isomerase: pgi (KPR_0395).
3. D-Fructose 6-phosphate => D-Fructose 1,6-bisphosphate. ATP + D-Fructose 6-phosphate <=> ADP + D-Fructose 1,6-bisphosphate (R00756, EC 2.7.1.11). Catalysed by 6-phosphofructokinase 1: pfkA (KPR_0182); 6-phosphofructokinase 2: pfkB (KPR_3102).
4. D-Fructose 1,6-bisphosphate <=> Glycerone phosphate + D-Glyceraldehyde 3-phosphate (R01068, EC 4.1.2.13). Catalysed by fructose-bisphosphate aldolase, class II: fba (KPR_4372), fbaA (KPR_4618); fructose-bisphosphate aldolase, class I: fbaB (KPR_1550).
5. Glycerone phosphate <=> D-Glyceraldehyde 3-phosphate. D-Glyceraldehyde 3-phosphate <=> Glycerone phosphate (R01015, EC 5.3.1.1). Catalysed by triosephosphate isomerase (TIM): tpiA (KPR_0352).
6. D-Glyceraldehyde 3-phosphate <=> 3-Phospho-D-glyceroyl phosphate. D-Glyceraldehyde 3-phosphate + Orthophosphate + NAD+ <=> 3-Phospho-D-glyceroyl phosphate + NADH + H+ (R01061, EC 1.2.1.12). Catalysed by glyceraldehyde 3-phosphate dehydrogenase (phosphorylating): gapA (KPR_2242), unnamed protein product (KPR_2841).
7. 3-Phospho-D-glyceroyl phosphate <=> 3-Phospho-D-glycerate. ATP + 3-Phospho-D-glycerate <=> ADP + 3-Phospho-D-glyceroyl phosphate (R01512, EC 2.7.2.3). Catalysed by phosphoglycerate kinase: pgk (KPR_4619).
8. 3-Phospho-D-glycerate <=> 2-Phospho-D-glycerate. 2-Phospho-D-glycerate <=> 3-Phospho-D-glycerate (R01518, EC 5.4.2.11, 5.4.2.12). Catalysed by 2,3-bisphosphoglycerate-dependent phosphoglycerate mutase: gpmA (KPR_3826); 2,3-bisphosphoglycerate-independent phosphoglycerate mutase: gpmI (KPR_4958); 2,3-bisphosphoglycerate-dependent phosphoglycerate mutase: gpmB (KPR_0928).
9. 2-Phospho-D-glycerate <=> Phosphoenolpyruvate. 2-Phospho-D-glycerate <=> Phosphoenolpyruvate + H2O (R00658, EC 4.2.1.11). Catalysed by enolase 1/2/3: eno (KPR_4132).
10. Phosphoenolpyruvate => Pyruvate. ATP + Pyruvate <=> ADP + Phosphoenolpyruvate (R00200, EC 2.7.1.40). Catalysed by pyruvate kinase: pykA (KPR_3282), pykF (KPR_2678).

## Gluconeogenesis, oxaloacetate => fructose-6P (module M00003, complete in this genome)
1. Oxaloacetate => Phosphoenolpyruvate. ATP + Oxaloacetate <=> ADP + Phosphoenolpyruvate + CO2 (R00341, EC 4.1.1.49). Catalysed by phosphoenolpyruvate carboxykinase (ATP): pckA (KPR_3194), pckA (KPR_0695).
2. Phosphoenolpyruvate <=> 2-Phospho-D-glycerate. Reaction R00658 (eno), as in step 9 of module M00001.
3. 2-Phospho-D-glycerate <=> 3-Phospho-D-glycerate. Reaction R01518 (gpmA, gpmI, gpmB), as in step 8 of module M00001.
4. 3-Phospho-D-glycerate <=> 3-Phospho-D-glyceroyl phosphate. Reaction R01512 (pgk), as in step 7 of module M00001.
5. 3-Phospho-D-glyceroyl phosphate <=> D-Glyceraldehyde 3-phosphate. Reaction R01061 (gapA, unnamed protein product), as in step 6 of module M00001.
6. D-Glyceraldehyde 3-phosphate <=> Glycerone phosphate. Reaction R01015 (tpiA), as in step 5 of module M00001.
7. Glycerone phosphate + D-Glyceraldehyde 3-phosphate <=> D-Fructose 1,6-bisphosphate. Reaction R01068 (fba, fbaA, fbaB), as in step 4 of module M00001.
8. D-Fructose 1,6-bisphosphate => D-Fructose 6-phosphate. D-Fructose 1,6-bisphosphate + H2O <=> D-Fructose 6-phosphate + Orthophosphate (R00762, EC 3.1.3.11). Catalysed by fructose-1,6-bisphosphatase II: glpX (KPR_0356); fructose-1,6-bisphosphatase I: fbp (KPR_0601).

## Pyruvate oxidation, pyruvate => acetyl-CoA (module M00307, complete in this genome)
1. Pyruvate + Thiamin diphosphate => 2-(alpha-Hydroxyethyl)thiamine diphosphate. Pyruvate + Thiamin diphosphate <=> 2-(alpha-Hydroxyethyl)thiamine diphosphate + CO2 (R00014, EC 1.2.4.1). Catalysed by pyruvate dehydrogenase E1 component: aceE (KPR_1047).
2. 2-(alpha-Hydroxyethyl)thiamine diphosphate + Enzyme N6-(lipoyl)lysine <=> [Dihydrolipoyllysine-residue acetyltransferase] S-acetyldihydrolipoyllysine + Thiamin diphosphate (R03270, EC 1.2.4.1). Catalysed by pyruvate dehydrogenase E1 component: aceE.
3. [Dihydrolipoyllysine-residue acetyltransferase] S-acetyldihydrolipoyllysine <=> Acetyl-CoA + Enzyme N6-(dihydrolipoyl)lysine. Acetyl-CoA + Enzyme N6-(dihydrolipoyl)lysine <=> CoA + [Dihydrolipoyllysine-residue acetyltransferase] S-acetyldihydrolipoyllysine (R02569, EC 2.3.1.12). Catalysed by pyruvate dehydrogenase E2 component (dihydrolipoyllysine-residue acetyltransferase): aceF (KPR_1048).
Alternative to steps 1-3: Pyruvate => Acetyl-CoA. Pyruvate + CoA + NAD+ <=> Acetyl-CoA + CO2 + NADH + H+ (R00209, EC 1.2.1.104). Catalysed by pyruvate dehydrogenase E1 component: aceE; dihydrolipoyl dehydrogenase: lpdA (KPR_1049); pyruvate dehydrogenase E2 component (dihydrolipoyllysine-residue acetyltransferase): aceF. Alternatively: 2 Reduced ferredoxin + Acetyl-CoA + CO2 + 2 H+ <=> 2 Oxidized ferredoxin + Pyruvate + CoA (R01196, EC 1.2.7.1). Catalysed by pyruvate-ferredoxin/flavodoxin oxidoreductase: unnamed protein product (KPR_2889). Alternatively: Pyruvate + CoA + Oxidized flavodoxin <=> Acetyl-CoA + CO2 + Reduced flavodoxin (R10866, EC 1.2.8.1). Catalysed by pyruvate-ferredoxin/flavodoxin oxidoreductase: unnamed protein product.
4. Enzyme N6-(dihydrolipoyl)lysine <=> Enzyme N6-(lipoyl)lysine. Enzyme N6-(dihydrolipoyl)lysine + NAD+ <=> Enzyme N6-(lipoyl)lysine + NADH + H+ (R07618, EC 1.8.1.4). Catalysed by dihydrolipoyl dehydrogenase: lpdA.

## Further reactions
alpha-D-Glucose <=> beta-D-Glucose (R01602, EC 5.1.3.3). Catalysed by aldose 1-epimerase: galM (KPR_3825).
beta-D-Glucose => beta-D-Glucose 6-phosphate. ATP + beta-D-Glucose <=> ADP + beta-D-Glucose 6-phosphate (R01600, EC 2.7.1.2). Catalysed by glucokinase: glk.
alpha-D-Glucose 6-phosphate <=> beta-D-Glucose 6-phosphate (R02739, EC 5.1.3.15, 5.3.1.9). Catalysed by glucose-6-phosphate 1-epimerase: unnamed protein product (KPR_2241); glucose-6-phosphate isomerase: pgi.
alpha-D-Glucose 6-phosphate <=> beta-D-Fructose 6-phosphate (R02740, EC 5.3.1.9). Catalysed by glucose-6-phosphate isomerase: pgi.
Pyruvate <=> Phosphoenolpyruvate. ATP + Pyruvate + H2O <=> AMP + Phosphoenolpyruvate + Orthophosphate (R00199, EC 2.7.9.2). Catalysed by pyruvate, water dikinase: ppsA (KPR_2708).
Acetate => Acetyl-CoA. ATP + Acetate + CoA <=> AMP + Diphosphate + Acetyl-CoA (R00235, EC 6.2.1.1). Catalysed by acetyl-CoA synthetase: acs (KPR_0461).
Acetaldehyde <=> Acetate. Acetaldehyde + NADP+ + H2O <=> Acetate + NADPH + H+ (R00711, EC 1.2.1.-). Catalysed by aldehyde dehydrogenase: unnamed protein product (KPR_1299).
(S)-Lactate <=> Pyruvate. (S)-Lactate + NAD+ <=> Pyruvate + NADH + H+ (R00703, EC 1.1.1.27). Catalysed by L-lactate dehydrogenase: ldh2 (KPR_2530).
Ethanol <=> Acetaldehyde. Ethanol + NADP+ <=> Acetaldehyde + NADPH + H+ (R00746, EC 1.1.1.2). Catalysed by alcohol/geraniol dehydrogenase (NADP+): yjgB (KPR_0660); alcohol dehydrogenase (NADP+): unnamed protein product (KPR_0083).
Ethanol <=> Acetaldehyde. Ethanol + NAD+ <=> Acetaldehyde + NADH + H+ (R00754, EC 1.1.1.1). Catalysed by alcohol dehydrogenase: unnamed protein product (KPR_0164); S-(hydroxymethyl)glutathione dehydrogenase / alcohol dehydrogenase: unnamed protein product (KPR_2990); alcohol dehydrogenase: eutG (KPR_1918); acetaldehyde dehydrogenase / alcohol dehydrogenase: adhE (KPR_3118).
D-Glucose 1-phosphate => alpha-D-Glucose. D-Glucose 1-phosphate + H2O <=> alpha-D-Glucose + Orthophosphate (R00947, EC 3.1.3.10). Catalysed by glucose-1-phosphatase: unnamed protein product (KPR_3495); glucose-1-phosphatase: unnamed protein product (KPR_0141).
D-Glucose 1-phosphate <=> alpha-D-Glucose 6-phosphate (R00959, EC 5.4.2.2). Catalysed by phosphoglucomutase: pgm (KPR_3868).
D-Glucose => alpha-D-Glucose 6-phosphate. Protein N(pi)-phospho-L-histidine + D-Glucose <=> Protein histidine + alpha-D-Glucose 6-phosphate (R02738, EC 2.7.1.199). Catalysed by sugar PTS system EIIA component: crr (KPR_1946); glucose PTS system EIICB or EIICBA component: unnamed protein product (KPR_2139); maltose/glucose PTS system EIICB component: unnamed protein product (KPR_2831).
Salicin => Salicin 6-phosphate. Protein N(pi)-phospho-L-histidine + Salicin <=> Protein histidine + Salicin 6-phosphate (R04394, EC 2.7.1.-). Catalysed by beta-glucoside (arbutin/salicin/cellobiose) PTS system EIICB component: unnamed protein product (KPR_1237), unnamed protein product (KPR_1238); sugar PTS system EIIA component: crr.
Salicin 6-phosphate => beta-D-Glucose 6-phosphate. Salicin 6-phosphate + H2O <=> Salicyl alcohol + beta-D-Glucose 6-phosphate (R05134, EC 3.2.1.86). Catalysed by 6-phospho-beta-glucosidase: licH (KPR_2357), celF (KPR_2282), unnamed protein product (KPR_0625); 6-phospho-beta-glucosidase: unnamed protein product (KPR_1882), unnamed protein product (KPR_3740), unnamed protein product (KPR_1217), ascB (KPR_1235), casB (KPR_1516), bglA (KPR_4597), unnamed protein product (KPR_1785).
Arbutin => Arbutin 6-phosphate. Protein N(pi)-phospho-L-histidine + Arbutin <=> Protein histidine + Arbutin 6-phosphate (R05132, EC 2.7.1.-). Catalysed by beta-glucoside (arbutin/salicin/cellobiose) PTS system EIICB component: unnamed protein product; sugar PTS system EIIA component: crr.
Arbutin 6-phosphate => beta-D-Glucose 6-phosphate. Arbutin 6-phosphate + H2O <=> Hydroquinone + beta-D-Glucose 6-phosphate (R05133, EC 3.2.1.86). Catalysed by 6-phospho-beta-glucosidase: licH, celF, unnamed protein product; 6-phospho-beta-glucosidase: unnamed protein product, ascB, casB, bglA.

## Modules complete in this genome
Glycolysis, core module involving three-carbon compounds (M00002)
Gluconeogenesis, oxaloacetate => fructose-6P (M00003)
Glycolysis (Embden-Meyerhof pathway), glucose => pyruvate (M00001)
Pyruvate oxidation, pyruvate => acetyl-CoA (M00307)
